One subsystem of AGORA2 Escherichia coli PA5, a genome-scale metabolic model of Escherichia coli PA5, version 2.01: 4 reactions and 3 genes.

1. Dimethylallyltranstransferase, EC 2.5.1.1
   Dimethylallyl diphosphate + Isopentenyl diphosphate → Geranyl diphosphate + Diphosphate  (cytosol)
   Genes: ECPA5_RS06210 and unknown gene and ECPA5_RS22650 and unknown gene

2. Geranyltranstransferase, EC 2.5.1.10
   Geranyl diphosphate + Isopentenyl diphosphate → Farnesyl diphosphate + Diphosphate  (cytosol)
   Genes: unknown genes and ECPA5_RS06210 and ECPA5_RS22650

3. Farnesyltranstransferase, EC 2.5.1.29
   Farnesyl diphosphate + Isopentenyl diphosphate → 2-trans,6-trans,10-trans-geranylgeranyl diphosphate(3-) + Diphosphate  (cytosol)
   Genes: ECPA5_RS06210

4. Farnesyltranstransferase (Trans, Trans, Cis-Geranylgeranyl Diphosphate-Generating), EC 2.5.1.-
   Farnesyl diphosphate + Isopentenyl diphosphate → Diphosphate + trans,trans,cis-Geranylgeranyl diphosphate  (cytosol)
   Genes: ECPA5_RS23890

Subsystem: Cholesterol metabolism